Valine, leucine, and isoleucine metabolism in Enterococcus casseliflavus EC10
Subsystem of AGORA2 Enterococcus casseliflavus EC10, a genome-scale metabolic model of Enterococcus casseliflavus EC10, version 2.01. It holds 27 reactions and 22 genes.

reaction | equation | compartment | EC | gene rule | PMID
ALAM: (2S)-alpha-Leucine 2,3-aminomutase | L-leucine <-> (3R)-beta-Leucine | cytosol | - | WP_005228598.1 or ECAG_RS11250 | -
DHAD1: dihydroxy-acid dehydratase (2,3-dihydroxy-3-methylbutanoate) | (R)-2,3-Dihydroxy-3-methylbutanoate -> 3-methyl-2-oxobutanoate + H2O | cytosol | 4.2.1.9 | 565654.4.2514.peg | -
3MOBS: 3-methyl-2-oxobutanoate synthase | 3-Carboxy-3-hydroxy-4-methylpentanoate + CoA + H+ <-> 3-methyl-2-oxobutanoate + Acetyl-CoA + H2O | cytosol | 2.3.3.13, 4.1.3.12 | 565654.4.57.peg | -
VALTA: Valine Transaminase | 2-Oxoglutarate + L-valine <-> 3-methyl-2-oxobutanoate + L-glutamate | cytosol | 2.6.1.42, 2.6.1.6 | 565654.4.2739_18.peg | -
ILETA: Isoleucine Transaminase | 2-Oxoglutarate + L-isoleucine <-> 3-methyl-2-oxopentanoate + L-glutamate | cytosol | 2.6.1.42 | 565654.4.2739_18.peg | -
OIVD3: 2-oxoisovalerate dehydrogenase (acylating; 3-methyl-2-oxopentanoate) | 3-methyl-2-oxopentanoate + CoA + NAD+ -> 2-methylbutanoyl-CoA(4-) + CO2 + NADH | cytosol | 1.2.1.25 | - | -
LEUTA: Leucine Transaminase | 2-Oxoglutarate + L-leucine <-> 4-methyl-2-oxopentanoate + L-glutamate | cytosol | 2.6.1.42, 2.6.1.6, 2.6.1.67 | 565654.4.2739_18.peg | -
OIVD1r: 2-oxoisovalerate dehydrogenase (acylating; 4-methyl-2-oxopentaoate) | 4-methyl-2-oxopentanoate + CoA + NAD+ <-> CO2 + Isovaleryl-CoA + NADH | cytosol | 1.2.1.25 | - | -
IPMD2: (2R,3S)-3-methylmalate:NAD+ oxidoreductase | D-erythro-3-Methylmalate + NAD+ -> 2-Oxobutanoate + CO2 + NADH | cytosol | - | 565654.4.58.peg | -
ACHBPL: (S)-2-Aceto-2-hydroxybutanoate pyruvate-lyase (carboxylating) | 2-Oxobutanoate + Hydroxy ethyl Thiamin diphosphate <-> (S)-2-Aceto-2-hydroxybutanoate + Thiamine diphosphate | cytosol | 2.2.1.6 | 565654.4.2515_6.peg or 565654.4.2516_7.peg | -
2AHBUTI: (S)-2-Aceto-2-hydroxybutanoate isomerase | (S)-2-Aceto-2-hydroxybutanoate <-> (R)-3-Hydroxy-3-methyl-2-oxopentanoate | cytosol | 1.1.1.86, 5.4.99.3 | (WP_005229350.1 or ECAG_RS12620) or (WP_005229350.1 or ECAG_RS12620) | -
23DHMPO: (R)-2,3-Dihydroxy-3-methylpentanoate:NADP+ oxidoreductase | (R)-2,3-Dihydroxy-3-methylpentanoate + NADP+ <-> (R)-3-Hydroxy-3-methyl-2-oxopentanoate + H+ + NADPH | cytosol | 1.1.1.86 | (WP_005229350.1 or ECAG_RS12620) or (ECAG_RS12620 or WP_005229350.1) | -
KARA2: ketol-acid reductoisomerase (2-Acetolactate) | (S)-2-Aceto-2-hydroxybutanoate + H+ + NADPH <-> (R)-2,3-Dihydroxy-3-methylpentanoate + NADP+ | cytosol | 1.1.1.86 | 565654.4.2517.peg | -
DHAD2: Dihydroxy-acid dehydratase (2,3-dihydroxy-3-methylpentanoate) | (R)-2,3-Dihydroxy-3-methylpentanoate -> 3-methyl-2-oxopentanoate + H2O | cytosol | 4.2.1.9 | 565654.4.2514.peg | -
ACLS_a: pyruvatethiamin diphosphate acetaldehydetransferase | H+ + Pyruvate + Thiamine diphosphate -> CO2 + Hydroxy ethyl Thiamin diphosphate | cytosol | 2.2.1.6 | (ECAG_RS12610 and (ECAG_RS12615 or ilvN [WP_005229349.1])) or ECAG_RS07760 or (ECAG_RS14290 and ECAG_RS14285) or WP_010748583.1 | -
ACLS_b: 2-Acetolactate pyruvate-lyase (carboxylating) | (S)-2-Acetolactate + Thiamine diphosphate <-> Hydroxy ethyl Thiamin diphosphate + Pyruvate | cytosol | 2.2.1.6 | 565654.4.2515_6.peg or 565654.4.2516_7.peg | -
ACLS: acetolactate synthase | H+ + 2 Pyruvate -> (S)-2-Acetolactate + CO2 | cytosol | 2.2.1.6 | WP_010748583.1 | -
ALACI: (S)-2-Acetolactate isomerase | (S)-2-Acetolactate <-> 2-Oxo-3-hydroxyisovalerate | cytosol | 5.4.99.3, 1.1.1.86 | 565654.4.2517.peg | -
KARA3: ketol-acid reductoisomerase (2,3-dihydroxy-3-methylbutanoate) | (R)-2,3-Dihydroxy-3-methylbutanoate + NADP+ <-> 2-Oxo-3-hydroxyisovalerate + H+ + NADPH | cytosol | 1.1.1.86 | 565654.4.2517.peg | -
KARA1: ketol-acid reductoisomerase (2,3-dihydroxy-3-methylbutanoate) | (R)-2,3-Dihydroxy-3-methylbutanoate + NADP+ <-> (S)-2-Acetolactate + H+ + NADPH | cytosol | 1.1.1.86 | 565654.4.2517.peg | -
LPAMS: Lipoamide synthase | S-Acetyldihydrolipoamide + Thiamine diphosphate -> Hydroxy ethyl Thiamin diphosphate + lipoamide | cytosol | 1.2.4.1 | ECAG_RS14285 and ECAG_RS14290 | -
IPMDr: 3-isopropylmalate dehydrogenase (EC 1.1.1.85) | 3-Carboxy-2-hydroxy-4-methylpentanoate + NAD+ <-> 3-Carboxy-4-methyl-2-oxopentanoate + H+ + NADH | cytosol | 1.1.1.85 | 565654.4.58.peg | -
OMCDC: 2-Oxo-4-methyl-3-carboxypentanoate decarboxylation | 3-Carboxy-4-methyl-2-oxopentanoate + H+ -> 4-methyl-2-oxopentanoate + CO2 | cytosol | 1.1.1.85 | - | -
IPPMIa: 3-isopropylmalate dehydratase | 3-Carboxy-2-hydroxy-4-methylpentanoate <-> 2-Isopropylmaleate + H2O | cytosol | 4.2.1.33 | 565654.4.59_15.peg or 565654.4.60_16.peg | -
IPPMIb: 2-isopropylmalate hydratase | 2-Isopropylmaleate + H2O <-> 3-Carboxy-3-hydroxy-4-methylpentanoate | cytosol | 4.2.1.33 | 565654.4.59_15.peg or 565654.4.60_16.peg | -
MMCOAHL: (2R,3S)-2-methylmalyl-CoA hydro-lyase (2-methylfumaryl-CoA-forming) | L-erythro-3-Methylmalyl-CoA <-> H2O + H+ + Mesaconyl-CoA | cytosol | - | P0G38_RS09540 [WP_005225996.1] | -
VALCL: L-Valine carboxy-lyase | H+ + L-valine <-> CO2 + Isobutylamine | cytosol | - | WP_005225445.1 | -

Genes: WP_005229350.1, ECAG_RS12620, 565654.4.57.peg, 565654.4.2515_6.peg, 565654.4.2516_7.peg, WP_010748583.1, ECAG_RS12610, ECAG_RS12615, ilvN, ECAG_RS07760, ECAG_RS14290, ECAG_RS14285, 565654.4.2517.peg, WP_005228598.1, ECAG_RS11250, 565654.4.2514.peg, 565654.4.2739_18.peg, 565654.4.58.peg, 565654.4.59_15.peg, 565654.4.60_16.peg, P0G38_RS09540, WP_005225445.1